Pathway: Sulfur cycle - Sulfurimicrobium lacus skT11
KEGG pathway slac01320
Organism: Sulfurimicrobium lacus skT11 (Prokaryotes > Bacteria > Betaproteobacteria > Sulfurimicrobium)
Genes are placed on KEGG's reference pathway by orthology. The organism may not use every step.
Only part of this genome's gene assignments is listed here.
Class: Pathway map

## Dissimilatory sulfate reduction, sulfate => H2S (module M00596, partly present)
(1) Sulfate => Adenylyl sulfate. Reaction R00529.
(2) Adenylyl sulfate => Sulfite. AMP + Sulfite + FAD <=> Adenylyl sulfate + FADH2 (R08553, EC 1.8.99.2). Catalysed by adenylylsulfate reductase, subunit A: apsA (SKTS_25240), SKTS_27390; adenylylsulfate reductase, subunit B: aspB (SKTS_25230), SKTS_27380.
(3) Sulfite => Protein-trisulfide. Protein-trisulfide + NAD+ + 3 H2O <=> Protein dithiol + Sulfite + NADH + H+ (R00861, EC 1.8.1.22). Catalysed by dissimilatory sulfite reductase alpha subunit: dsrA-2_1 (SKTS_04680), dsrA-2_2 (SKTS_33670); dissimilatory sulfite reductase beta subunit: dsrB-1 (SKTS_33660); dissimilatory sulfite reductase flavoprotein subunit: SKTS_33590.
(4) Protein-trisulfide => Hydrogen sulfide. Hydrogen sulfide + Protein dithiol + 2 p-Benzoquinone <=> Protein-trisulfide + 2 Hydroquinone (R13227, EC 1.8.5.10). Catalysed by [DsrC]-trisulfide reductase subunit M: SKTS_33610; [DsrC]-trisulfide reductase subunit K: SKTS_33600; [DsrC]-trisulfide reductase subunit J: SKTS_33580; [DsrC]-trisulfide reductase subunit O: SKTS_33570; [DsrC]-trisulfide reductase subunit P: SKTS_33560.

## Further reactions
Thiosulfate => Sulfate. Thiosulfate + 5 H2O + 8 Ferricytochrome c <=> 2 Sulfate + 8 Ferrocytochrome c + 10 H+ (R10151). Catalysed by L-cysteine S-thiosulfotransferase: soxA (SKTS_04540), SKTS_22750; L-cysteine S-thiosulfotransferase: SKTS_04510; S-sulfosulfanyl-L-cysteine sulfohydrolase: soxB (SKTS_04550); sulfur-oxidizing protein SoxY: soxY_1 (SKTS_04520), soxY_2 (SKTS_22760); sulfur-oxidizing protein SoxZ: soxZ_1 (SKTS_04530), soxZ_2 (SKTS_22770).

## Modules complete in this genome
Sulfur oxidation, SOX system, thiosulfate => sulfate (M00595)
